One subsystem of Limosilactobacillus_ingluviei_MAG_02_testmultiplegenomes (TheMEMOLab/SalmonMicrobialGenomeAtlas_SMGA), a genome-scale metabolic model of Limosilactobacillus ingluviei: 94 reactions and 53 genes.

1. 1,2 diacylglycerol transport (extracellular to cytoplasm, n-C18:0)
   1,2-Diacyl-sn-glycerol (dioctadecanoyl, n-C18:0) [extracellular space] → 1,2-Diacyl-sn-glycerol (dioctadecanoyl, n-C18:0) [cytosol]

2. Acetaldehyde Reversible Transport
   Acetaldehyde [extracellular space] ⇌ Acetaldehyde [cytosol]

3. N-Acetyl-D-glucosamine transport via PEP:Pyr PTS
   N-acetyl-D-glucosamine [extracellular space] + Phosphoenolpyruvate [cytosol] → N-acetyl-D-glucosamine 6-phosphate(2-) [cytosol] + Pyruvate [cytosol]
   Genes: Limosilactobacillus_ingluviei_MAG_02__testmultiplegenomes.RAST.CDS.1203 or Limosilactobacillus_ingluviei_MAG_02__testmultiplegenomes.RAST.CDS.1055

4. acetate transporter
   Acetate [extracellular space] ⇌ Acetate [cytosol]

5. Transport of S-adenosyl-L-homocysteine, secretion
   S-Adenosyl-L-homocysteine [cytosol] → S-Adenosyl-L-homocysteine [extracellular space]

6. D-arabinose reversible transport
   D-Arabinose [extracellular space] ⇌ D-Arabinose [cytosol]

7. arbutin transport via PEP:Pyr PTS
   Arbutin [extracellular space] + Phosphoenolpyruvate [cytosol] → Arbutin 6-phosphate [cytosol] + Pyruvate [cytosol]
   Genes: Limosilactobacillus_ingluviei_MAG_02__testmultiplegenomes.RAST.CDS.1055 or Limosilactobacillus_ingluviei_MAG_02__testmultiplegenomes.RAST.CDS.1203

8. L arginine transport in via proton symport
   L-arginine [extracellular space] + H+ [extracellular space] → L-arginine [cytosol] + H+ [cytosol]

9. Y+Lat2 Utilized Transport
   L-arginine [extracellular space] + Ornithine [cytosol] ⇌ L-arginine [cytosol] + Ornithine [extracellular space]
   Genes: Limosilactobacillus_ingluviei_MAG_02__testmultiplegenomes.RAST.CDS.1059 or Limosilactobacillus_ingluviei_MAG_02__testmultiplegenomes.RAST.CDS.125

10. arsenobetaine transport in via ABC system
   Arsenobetaine [extracellular space] + ATP [cytosol] + H2O [cytosol] → ADP [cytosol] + Arsenobetaine [cytosol] + H+ [cytosol] + phosphate [cytosol]
   Genes: Limosilactobacillus_ingluviei_MAG_02__testmultiplegenomes.RAST.CDS.651 and Limosilactobacillus_ingluviei_MAG_02__testmultiplegenomes.RAST.CDS.651 and Limosilactobacillus_ingluviei_MAG_02__testmultiplegenomes.RAST.CDS.650

11. L-aspartate reversible transport via proton symport
   L-aspartate [extracellular space] + H+ [extracellular space] ⇌ L-aspartate [cytosol] + H+ [cytosol]
   Genes: Limosilactobacillus_ingluviei_MAG_02__testmultiplegenomes.RAST.CDS.447 or Limosilactobacillus_ingluviei_MAG_02__testmultiplegenomes.RAST.CDS.446

12. Biotin transport via ABC system
   ATP [cytosol] + Biotin [extracellular space] + H2O [cytosol] → ADP [cytosol] + Biotin [cytosol] + H+ [cytosol] + phosphate [cytosol]
   Genes: Limosilactobacillus_ingluviei_MAG_02__testmultiplegenomes.RAST.CDS.19 or Limosilactobacillus_ingluviei_MAG_02__testmultiplegenomes.RAST.CDS.1126

13. Benzamide transport via proton symport
   Benzamide [extracellular space] + H+ [extracellular space] ⇌ Benzamide [cytosol] + H+ [cytosol]

14. beta-glucuronidase reaction product export Benzoate
   benzoate [cytosol] → benzoate [extracellular space]

15. Calcium transport via proton antiport, irreversible
   calcium(2+) [extracellular space] + H+ [cytosol] → calcium(2+) [cytosol] + H+ [extracellular space]

16. cadmium transport out via ABC system, EC 3.6.3.3, 3.6.3.46
   ATP [cytosol] + Cadmium [cytosol] + H2O [cytosol] → ADP [cytosol] + Cadmium [extracellular space] + H+ [cytosol] + phosphate [cytosol]
   Genes: Limosilactobacillus_ingluviei_MAG_02__testmultiplegenomes.RAST.CDS.1118 or Limosilactobacillus_ingluviei_MAG_02__testmultiplegenomes.RAST.CDS.973 or Limosilactobacillus_ingluviei_MAG_02__testmultiplegenomes.RAST.CDS.356 or Limosilactobacillus_ingluviei_MAG_02__testmultiplegenomes.RAST.CDS.264

17. Chloride/proton antiport
   2 Chloride [extracellular space] + H+ [cytosol] ⇌ 2 Chloride [cytosol] + H+ [extracellular space]
   Genes: Limosilactobacillus_ingluviei_MAG_02__testmultiplegenomes.RAST.CDS.144

18. CO2 Transporter via Diffusion
   CO2 [extracellular space] ⇌ CO2 [cytosol]

19. cobalt transport in/out via permease (no H+)
   Co2+ [cytosol] ⇌ Co2+ [extracellular space]
   Genes: Limosilactobacillus_ingluviei_MAG_02__testmultiplegenomes.RAST.CDS.669

20. cytosine transport in via proton symport
   cytosine [extracellular space] + H+ [extracellular space] → cytosine [cytosol] + H+ [cytosol]

21. Crotono-betaine ABC transport
   ATP [cytosol] + crotonobetaine [extracellular space] + H2O [cytosol] → ADP [cytosol] + crotonobetaine [cytosol] + H+ [cytosol] + phosphate [cytosol]
   Genes: Limosilactobacillus_ingluviei_MAG_02__testmultiplegenomes.RAST.CDS.651 and Limosilactobacillus_ingluviei_MAG_02__testmultiplegenomes.RAST.CDS.651 and Limosilactobacillus_ingluviei_MAG_02__testmultiplegenomes.RAST.CDS.650

22. L-cysteine reversible transport via proton symport
   L-cysteine [extracellular space] + H+ [extracellular space] ⇌ L-cysteine [cytosol] + H+ [cytosol]

23. D-Alanine Transport via Proton Symport
   D-alanine [extracellular space] + H+ [extracellular space] ⇌ D-alanine [cytosol] + H+ [cytosol]
   Genes: (Limosilactobacillus_ingluviei_MAG_02__testmultiplegenomes.RAST.CDS.890 or Limosilactobacillus_ingluviei_MAG_02__testmultiplegenomes.RAST.CDS.655) or (Limosilactobacillus_ingluviei_MAG_02__testmultiplegenomes.RAST.CDS.655 or Limosilactobacillus_ingluviei_MAG_02__testmultiplegenomes.RAST.CDS.890)

24. Fatty acid (dodecanoate) transport via facilitated irreversible diffusion
   laurate [extracellular space] ⇌ laurate [cytosol]

25. d_Serine transport via proton symport
   H+ [extracellular space] + D-serine [extracellular space] ⇌ H+ [cytosol] + D-serine [cytosol]
   Genes: Limosilactobacillus_ingluviei_MAG_02__testmultiplegenomes.RAST.CDS.655 or Limosilactobacillus_ingluviei_MAG_02__testmultiplegenomes.RAST.CDS.890

26. D-Lactate Transport via Proton Symport
   H+ [extracellular space] + D-lactate [extracellular space] ⇌ H+ [cytosol] + D-lactate [cytosol]

27. ethanol reversible transport via proton symport
   Ethanol [extracellular space] + H+ [extracellular space] ⇌ Ethanol [cytosol] + H+ [cytosol]

28. Transport of Iron (Fe2+)
   Fe2+ [extracellular space] → Fe2+ [cytosol]
   Genes: Limosilactobacillus_ingluviei_MAG_02__testmultiplegenomes.RAST.CDS.764 or Limosilactobacillus_ingluviei_MAG_02__testmultiplegenomes.RAST.CDS.1250 or Limosilactobacillus_ingluviei_MAG_02__testmultiplegenomes.RAST.CDS.763

29. iron (III) transport via ABC system, EC 3.6.3.30
   ATP [cytosol] + Fe3+ [extracellular space] + H2O [cytosol] → ADP [cytosol] + Fe3+ [cytosol] + H+ [cytosol] + phosphate [cytosol]

30. Folate Transport via Proton Symport
   Folate [extracellular space] + H+ [extracellular space] ⇌ Folate [cytosol] + H+ [cytosol]

31. D-fructose transport via PEP:Pyr PTS
   D-Fructose [extracellular space] + Phosphoenolpyruvate [cytosol] → D-Fructose 1-phosphate [cytosol] + Pyruvate [cytosol]
   Genes: Limosilactobacillus_ingluviei_MAG_02__testmultiplegenomes.RAST.CDS.1203 or Limosilactobacillus_ingluviei_MAG_02__testmultiplegenomes.RAST.CDS.1055

32. Galactitol transport via PEP:Pyr PTS
   galactitol [extracellular space] + Phosphoenolpyruvate [cytosol] → Galactitol 1-phosphate [cytosol] + Pyruvate [cytosol]
   Genes: Limosilactobacillus_ingluviei_MAG_02__testmultiplegenomes.RAST.CDS.1055 or Limosilactobacillus_ingluviei_MAG_02__testmultiplegenomes.RAST.CDS.1203

33. D-glucosamine transport via PEP:Pyr PTS
   D-Glucosamine [extracellular space] + Phosphoenolpyruvate [cytosol] → D-Glucosamine 6-phosphate [cytosol] + Pyruvate [cytosol]
   Genes: Limosilactobacillus_ingluviei_MAG_02__testmultiplegenomes.RAST.CDS.1055 or Limosilactobacillus_ingluviei_MAG_02__testmultiplegenomes.RAST.CDS.1203

34. gbbtn[c] ABC transport
   ATP [cytosol] + gamma-butyrobetaine [extracellular space] + H2O [cytosol] → ADP [cytosol] + gamma-butyrobetaine [cytosol] + H+ [cytosol] + phosphate [cytosol]
   Genes: Limosilactobacillus_ingluviei_MAG_02__testmultiplegenomes.RAST.CDS.651 and Limosilactobacillus_ingluviei_MAG_02__testmultiplegenomes.RAST.CDS.651 and Limosilactobacillus_ingluviei_MAG_02__testmultiplegenomes.RAST.CDS.650

35. D-gluconate transport via proton symport, reversible
   D-gluconate [extracellular space] + H+ [extracellular space] ⇌ D-gluconate [cytosol] + H+ [cytosol]
   Genes: Limosilactobacillus_ingluviei_MAG_02__testmultiplegenomes.RAST.CDS.35

36. D-glucose transport via PEP:Pyr PTS
   D-glucose [extracellular space] + Phosphoenolpyruvate [cytosol] → D-Glucose 6-phosphate [cytosol] + Pyruvate [cytosol]
   Genes: (Limosilactobacillus_ingluviei_MAG_02__testmultiplegenomes.RAST.CDS.1055 or Limosilactobacillus_ingluviei_MAG_02__testmultiplegenomes.RAST.CDS.1203) or Limosilactobacillus_ingluviei_MAG_02__testmultiplegenomes.RAST.CDS.1056

37. L-glutamine transport via ABC system, EC 3.6.3.21
   ATP [cytosol] + L-glutamine [extracellular space] + H2O [cytosol] → ADP [cytosol] + L-glutamine [cytosol] + H+ [cytosol] + phosphate [cytosol]
   Genes: Limosilactobacillus_ingluviei_MAG_02__testmultiplegenomes.RAST.CDS.654 or Limosilactobacillus_ingluviei_MAG_02__testmultiplegenomes.RAST.CDS.653 or Limosilactobacillus_ingluviei_MAG_02__testmultiplegenomes.RAST.CDS.653

38. L-glutamate transport via proton symport, reversible
   L-glutamate [extracellular space] + H+ [extracellular space] ⇌ L-glutamate [cytosol] + H+ [cytosol]
   Genes: Limosilactobacillus_ingluviei_MAG_02__testmultiplegenomes.RAST.CDS.447 or Limosilactobacillus_ingluviei_MAG_02__testmultiplegenomes.RAST.CDS.446

39. Glycine betaine transport via ABC system
   ATP [cytosol] + glycine betaine [extracellular space] + H2O [cytosol] → ADP [cytosol] + glycine betaine [cytosol] + H+ [cytosol] + phosphate [cytosol]
   Genes: Limosilactobacillus_ingluviei_MAG_02__testmultiplegenomes.RAST.CDS.650 or (Limosilactobacillus_ingluviei_MAG_02__testmultiplegenomes.RAST.CDS.651 and Limosilactobacillus_ingluviei_MAG_02__testmultiplegenomes.RAST.CDS.651 and Limosilactobacillus_ingluviei_MAG_02__testmultiplegenomes.RAST.CDS.650)

40. glycerol-3-phosphate transport in via proton symport
   Glycerol 3-phosphate [extracellular space] + H+ [extracellular space] ⇌ Glycerol 3-phosphate [cytosol] + H+ [cytosol]
   Genes: Limosilactobacillus_ingluviei_MAG_02__testmultiplegenomes.RAST.CDS.1204

41. Glycerol Transport via Channel
   Glycerol [cytosol] ⇌ Glycerol [extracellular space]

42. Glycine Reversible Transport via Proton Symport
   Glycine [extracellular space] + H+ [extracellular space] ⇌ Glycine [cytosol] + H+ [cytosol]
   Genes: Limosilactobacillus_ingluviei_MAG_02__testmultiplegenomes.RAST.CDS.655 or Limosilactobacillus_ingluviei_MAG_02__testmultiplegenomes.RAST.CDS.890

43. glutathione transport
   Reduced glutathione [extracellular space] → Reduced glutathione [cytosol]

44. H2O Transport via Diffusion
   H2O [extracellular space] ⇌ H2O [cytosol]

45. Fatty Acid Transport via Diffusion
   Hexadecenoate (n-C16:1) [extracellular space] ⇌ Hexadecenoate (n-C16:1) [cytosol]

46. Heme transport via ABC system, EC 3.6.3.41
   ATP [cytosol] + H2O [cytosol] + Protoheme [extracellular space] → ADP [cytosol] + H+ [cytosol] + Protoheme [cytosol] + phosphate [cytosol]

47. Mercury (Hg+2) ABC transporter
   ATP [cytosol] + H2O [cytosol] + Hg2+ [cytosol] → ADP [cytosol] + H+ [cytosol] + Hg2+ [extracellular space] + phosphate [cytosol]
   Genes: Limosilactobacillus_ingluviei_MAG_02__testmultiplegenomes.RAST.CDS.264 or Limosilactobacillus_ingluviei_MAG_02__testmultiplegenomes.RAST.CDS.356 or Limosilactobacillus_ingluviei_MAG_02__testmultiplegenomes.RAST.CDS.973 or Limosilactobacillus_ingluviei_MAG_02__testmultiplegenomes.RAST.CDS.1118

48. L-histidine reversible transport via proton symport
   H+ [extracellular space] + L-histidine [extracellular space] ⇌ H+ [cytosol] + L-histidine [cytosol]

49. L-isoleucine reversible transport via proton symport
   H+ [extracellular space] + L-isoleucine [extracellular space] ⇌ H+ [cytosol] + L-isoleucine [cytosol]

50. potassium transport via uniport reversible (facilitated diffusion)
   potassium [extracellular space] ⇌ potassium [cytosol]

51. maltose transport via PEP:Pyr PTS
   Maltose [extracellular space] + Phosphoenolpyruvate [cytosol] → Maltose 6-phosphate [cytosol] + Pyruvate [cytosol]
   Genes: Limosilactobacillus_ingluviei_MAG_02__testmultiplegenomes.RAST.CDS.1203 or Limosilactobacillus_ingluviei_MAG_02__testmultiplegenomes.RAST.CDS.1055

52. mannotriose transport via ABC transporter
   ATP [cytosol] + H2O [cytosol] + mannotriose (beta-1,4) [extracellular space] → ADP [cytosol] + H+ [cytosol] + mannotriose (beta-1,4) [cytosol] + phosphate [cytosol]

53. D-mannose transport via PEP:Pyr PTS
   D-Mannose [extracellular space] + Phosphoenolpyruvate [cytosol] → D-Mannose 6-phosphate [cytosol] + Pyruvate [cytosol]
   Genes: (Limosilactobacillus_ingluviei_MAG_02__testmultiplegenomes.RAST.CDS.1003 or Limosilactobacillus_ingluviei_MAG_02__testmultiplegenomes.RAST.CDS.1240) or (Limosilactobacillus_ingluviei_MAG_02__testmultiplegenomes.RAST.CDS.1203 or Limosilactobacillus_ingluviei_MAG_02__testmultiplegenomes.RAST.CDS.1055) or Limosilactobacillus_ingluviei_MAG_02__testmultiplegenomes.RAST.CDS.1001 or Limosilactobacillus_ingluviei_MAG_02__testmultiplegenomes.RAST.CDS.1001 or Limosilactobacillus_ingluviei_MAG_02__testmultiplegenomes.RAST.CDS.1002

54. D-methionine transport via ABC system
   ATP [cytosol] + H2O [cytosol] + D-Methionine [extracellular space] → ADP [cytosol] + H+ [cytosol] + D-Methionine [cytosol] + phosphate [cytosol]
   Genes: Limosilactobacillus_ingluviei_MAG_02__testmultiplegenomes.RAST.CDS.591

55. L-methionine S-oxide transport via ABC system
   ATP [cytosol] + H2O [cytosol] + L-Methionine Sulfoxide [extracellular space] → ADP [cytosol] + H+ [cytosol] + L-Methionine Sulfoxide [cytosol] + phosphate [cytosol]
   Genes: Limosilactobacillus_ingluviei_MAG_02__testmultiplegenomes.RAST.CDS.591

56. L-methionine R-oxide transport via ABC system
   ATP [cytosol] + H2O [cytosol] + L-methionine-R-sulfoxide [extracellular space] → ADP [cytosol] + H+ [cytosol] + L-methionine-R-sulfoxide [cytosol] + phosphate [cytosol]
   Genes: Limosilactobacillus_ingluviei_MAG_02__testmultiplegenomes.RAST.CDS.591

57. L-methionine transport via ABC system
   ATP [cytosol] + H2O [cytosol] + L-methionine [extracellular space] → ADP [cytosol] + H+ [cytosol] + L-methionine [cytosol] + phosphate [cytosol]
   Genes: Limosilactobacillus_ingluviei_MAG_02__testmultiplegenomes.RAST.CDS.591

58. mannitol transport via PEP:Pyr PTS
   D-Mannitol [extracellular space] + Phosphoenolpyruvate [cytosol] → D-Mannitol 1-phosphate [cytosol] + Pyruvate [cytosol]
   Genes: Limosilactobacillus_ingluviei_MAG_02__testmultiplegenomes.RAST.CDS.1055 or Limosilactobacillus_ingluviei_MAG_02__testmultiplegenomes.RAST.CDS.1203

59. manganese transport in via proton symport
   H+ [extracellular space] + Mn2+ [extracellular space] → H+ [cytosol] + Mn2+ [cytosol]
   Genes: Limosilactobacillus_ingluviei_MAG_02__testmultiplegenomes.RAST.CDS.620

60. Uptake of Nicotinic Acid
   Nicotinate [extracellular space] → Nicotinate [cytosol]

61. Sodium Proton Antiporter (H:Na Is 1:1)
   H+ [extracellular space] + Sodium [cytosol] ⇌ H+ [cytosol] + Sodium [extracellular space]
   Genes: (Limosilactobacillus_ingluviei_MAG_02__testmultiplegenomes.RAST.CDS.22 or Limosilactobacillus_ingluviei_MAG_02__testmultiplegenomes.RAST.CDS.997) or (Limosilactobacillus_ingluviei_MAG_02__testmultiplegenomes.RAST.CDS.997 or Limosilactobacillus_ingluviei_MAG_02__testmultiplegenomes.RAST.CDS.22) or Limosilactobacillus_ingluviei_MAG_02__testmultiplegenomes.RAST.CDS.159 or Limosilactobacillus_ingluviei_MAG_02__testmultiplegenomes.RAST.CDS.699 or Limosilactobacillus_ingluviei_MAG_02__testmultiplegenomes.RAST.CDS.705

62. Transport of Ammonium ion
   Ammonium [extracellular space] ⇌ Ammonium [cytosol]

63. O2 transport in via diffusion
   O2 [extracellular space] → O2 [cytosol]

64. Lead (Pb+2) ABC transporter
   ATP [cytosol] + H2O [cytosol] + Lead [cytosol] → ADP [cytosol] + H+ [cytosol] + Lead [extracellular space] + phosphate [cytosol]
   Genes: Limosilactobacillus_ingluviei_MAG_02__testmultiplegenomes.RAST.CDS.264 or Limosilactobacillus_ingluviei_MAG_02__testmultiplegenomes.RAST.CDS.356 or Limosilactobacillus_ingluviei_MAG_02__testmultiplegenomes.RAST.CDS.1118 or Limosilactobacillus_ingluviei_MAG_02__testmultiplegenomes.RAST.CDS.973

65. L-phenylalanine reversible transport via proton symport
   H+ [extracellular space] + L-phenylalanine [extracellular space] ⇌ H+ [cytosol] + L-phenylalanine [cytosol]

66. phosphate transport via ABC system, EC 3.6.3.27
   ATP [cytosol] + H2O [cytosol] + phosphate [extracellular space] → ADP [cytosol] + H+ [cytosol] + 2 phosphate [cytosol]
   Genes: Limosilactobacillus_ingluviei_MAG_02__testmultiplegenomes.RAST.CDS.1082 or Limosilactobacillus_ingluviei_MAG_02__testmultiplegenomes.RAST.CDS.1083 or Limosilactobacillus_ingluviei_MAG_02__testmultiplegenomes.RAST.CDS.888 or (Limosilactobacillus_ingluviei_MAG_02__testmultiplegenomes.RAST.CDS.962 or Limosilactobacillus_ingluviei_MAG_02__testmultiplegenomes.RAST.CDS.290 or Limosilactobacillus_ingluviei_MAG_02__testmultiplegenomes.RAST.CDS.616)

67. Pantothenate reversible transport via proton symport
   H+ [extracellular space] + (R)-Pantothenate [extracellular space] ⇌ H+ [cytosol] + (R)-Pantothenate [cytosol]

68. L-Proline Reversible Transport via Proton Symport
   H+ [extracellular space] + L-proline [extracellular space] ⇌ H+ [cytosol] + L-proline [cytosol]

69. Putrescine-ABC transport, EC 3.6.3.31
   ATP [cytosol] + H2O [cytosol] + Putrescine [extracellular space] → ADP [cytosol] + H+ [cytosol] + phosphate [cytosol] + Putrescine [cytosol]
   Genes: Limosilactobacillus_ingluviei_MAG_02__testmultiplegenomes.RAST.CDS.185 or Limosilactobacillus_ingluviei_MAG_02__testmultiplegenomes.RAST.CDS.184

70. riboflavin transport in via proton symport reversible
   H+ [extracellular space] + Riboflavin [extracellular space] ⇌ H+ [cytosol] + Riboflavin [cytosol]

71. salicin transport via PEP:Pyr PTS
   Phosphoenolpyruvate [cytosol] + Salicin [extracellular space] → Pyruvate [cytosol] + Salicin 6-phosphate [cytosol]
   Genes: Limosilactobacillus_ingluviei_MAG_02__testmultiplegenomes.RAST.CDS.1203 or Limosilactobacillus_ingluviei_MAG_02__testmultiplegenomes.RAST.CDS.1055

72. D sorbitol transport via PEPPyr PTS
   Phosphoenolpyruvate [cytosol] + D-glucitol [extracellular space] → Pyruvate [cytosol] + D-Sorbitol 6-phosphate [cytosol]
   Genes: Limosilactobacillus_ingluviei_MAG_02__testmultiplegenomes.RAST.CDS.1203 or Limosilactobacillus_ingluviei_MAG_02__testmultiplegenomes.RAST.CDS.1055

73. L-serine reversible transport via proton symport
   H+ [extracellular space] + L-serine [extracellular space] ⇌ H+ [cytosol] + L-serine [cytosol]
   Genes: Limosilactobacillus_ingluviei_MAG_02__testmultiplegenomes.RAST.CDS.890 or Limosilactobacillus_ingluviei_MAG_02__testmultiplegenomes.RAST.CDS.655

74. Siroheme transport via ABC system
   ATP [cytosol] + H2O [cytosol] + Siroheme [extracellular space] → ADP [cytosol] + H+ [cytosol] + phosphate [cytosol] + Siroheme [cytosol]

75. sulfate transport in via proton symport
   H+ [extracellular space] + sulfate [extracellular space] ⇌ H+ [cytosol] + sulfate [cytosol]

76. spermidine transport via ABC system, EC 3.6.3.31
   ATP [cytosol] + H2O [cytosol] + Spermidine [extracellular space] → ADP [cytosol] + H+ [cytosol] + phosphate [cytosol] + Spermidine [cytosol]
   Genes: Limosilactobacillus_ingluviei_MAG_02__testmultiplegenomes.RAST.CDS.185 or Limosilactobacillus_ingluviei_MAG_02__testmultiplegenomes.RAST.CDS.184

77. stachyose transport via ABC system (import)
   ATP [cytosol] + H2O [cytosol] + Stachyose [extracellular space] → ADP [cytosol] + H+ [cytosol] + phosphate [cytosol] + Stachyose [cytosol]

78. succinate transport via proton symport
   H+ [extracellular space] + Succinate [extracellular space] ⇌ H+ [cytosol] + Succinate [cytosol]

79. sucrose transport via PEP:Pyr PTS
   Phosphoenolpyruvate [cytosol] + Sucrose [extracellular space] → Pyruvate [cytosol] + Sucrose 6-phosphate [cytosol]
   Genes: Limosilactobacillus_ingluviei_MAG_02__testmultiplegenomes.RAST.CDS.1055 or Limosilactobacillus_ingluviei_MAG_02__testmultiplegenomes.RAST.CDS.1203

80. thiamine transport via ABC system
   ATP [cytosol] + H2O [cytosol] + Thiamin [extracellular space] → ADP [cytosol] + H+ [cytosol] + phosphate [cytosol] + Thiamin [cytosol]
   Genes: Limosilactobacillus_ingluviei_MAG_02__testmultiplegenomes.RAST.CDS.994 or Limosilactobacillus_ingluviei_MAG_02__testmultiplegenomes.RAST.CDS.995

81. trehalose transport via PEP:Pyr PTS, EC 2.7.1.69
   Phosphoenolpyruvate [cytosol] + Trehalose [extracellular space] → Pyruvate [cytosol] + alpha,alpha-Trehalose 6-phosphate [cytosol]
   Genes: Limosilactobacillus_ingluviei_MAG_02__testmultiplegenomes.RAST.CDS.1042 or Limosilactobacillus_ingluviei_MAG_02__testmultiplegenomes.RAST.CDS.1042 or Limosilactobacillus_ingluviei_MAG_02__testmultiplegenomes.RAST.CDS.1042 or (Limosilactobacillus_ingluviei_MAG_02__testmultiplegenomes.RAST.CDS.1055 or Limosilactobacillus_ingluviei_MAG_02__testmultiplegenomes.RAST.CDS.1203)

82. L-tryptophan reversible transport via proton symport
   H+ [extracellular space] + L-tryptophan [extracellular space] ⇌ H+ [cytosol] + L-tryptophan [cytosol]

83. Tetradecanoate transport via proton symport
   H+ [extracellular space] + tetradecanoate (n-C14:0) [extracellular space] → H+ [cytosol] + tetradecanoate (n-C14:0) [cytosol]

84. L-tyrosine reversible transport via proton symport
   H+ [extracellular space] + L-tyrosine [extracellular space] ⇌ H+ [cytosol] + L-tyrosine [cytosol]

85. L-valine reversible transport via proton symport
   H+ [extracellular space] + L-valine [extracellular space] ⇌ H+ [cytosol] + L-valine [cytosol]

86. xanthine transport in via proton symport
   H+ [extracellular space] + Xanthine [extracellular space] → H+ [cytosol] + Xanthine [cytosol]
   Genes: Limosilactobacillus_ingluviei_MAG_02__testmultiplegenomes.RAST.CDS.858

87. zinc transport via ABC system, EC 3.6.3.5
   ATP [cytosol] + H2O [cytosol] + Zinc [extracellular space] → ADP [cytosol] + H+ [cytosol] + phosphate [cytosol] + Zinc [cytosol]
   Genes: Limosilactobacillus_ingluviei_MAG_02__testmultiplegenomes.RAST.CDS.734 or Limosilactobacillus_ingluviei_MAG_02__testmultiplegenomes.RAST.CDS.736 or Limosilactobacillus_ingluviei_MAG_02__testmultiplegenomes.RAST.CDS.735

88. Major Facilitator (Mfs) Tcdb:2.A.18.6.3
   L-glutamate [extracellular space] + Sodium [extracellular space] → L-glutamate [cytosol] + Sodium [cytosol]
   Genes: Limosilactobacillus_ingluviei_MAG_02__testmultiplegenomes.RAST.CDS.446 or Limosilactobacillus_ingluviei_MAG_02__testmultiplegenomes.RAST.CDS.447

89. Copper transport via ABC system, EC 3.6.3.4
   ATP [cytosol] + Cu2+ [extracellular space] + H2O [cytosol] → ADP [cytosol] + Cu2+ [cytosol] + H+ [cytosol] + phosphate [cytosol]
   Genes: Limosilactobacillus_ingluviei_MAG_02__testmultiplegenomes.RAST.CDS.1118 or Limosilactobacillus_ingluviei_MAG_02__testmultiplegenomes.RAST.CDS.973 or Limosilactobacillus_ingluviei_MAG_02__testmultiplegenomes.RAST.CDS.264 or Limosilactobacillus_ingluviei_MAG_02__testmultiplegenomes.RAST.CDS.356

90. Copper export via ATPase, EC 3.6.3, 3.6.3.4
   ATP [cytosol] + Cu2+ [cytosol] + H2O [cytosol] → ADP [cytosol] + Cu2+ [extracellular space] + H+ [cytosol] + phosphate [cytosol]
   Genes: Limosilactobacillus_ingluviei_MAG_02__testmultiplegenomes.RAST.CDS.264 or Limosilactobacillus_ingluviei_MAG_02__testmultiplegenomes.RAST.CDS.356 or Limosilactobacillus_ingluviei_MAG_02__testmultiplegenomes.RAST.CDS.973 or Limosilactobacillus_ingluviei_MAG_02__testmultiplegenomes.RAST.CDS.1118

91. L-lysine reversible transport via proton symport
   H+ [extracellular space] + L-lysine [extracellular space] ⇌ H+ [cytosol] + L-lysine [cytosol]
   Genes: Limosilactobacillus_ingluviei_MAG_02__testmultiplegenomes.RAST.CDS.791

92. L-lysine transport out via proton antiport (cytoplasm to extracellular)
   H+ [extracellular space] + L-lysine [cytosol] → H+ [cytosol] + L-lysine [extracellular space]

93. magnesium transport via ABC system, EC 3.6.3.2
   ATP [cytosol] + H2O [cytosol] + magnesium [extracellular space] → ADP [cytosol] + H+ [cytosol] + magnesium [cytosol] + phosphate [cytosol]

94. magnesium transport in/out via permease (no H+)
   magnesium [cytosol] ⇌ magnesium [extracellular space]
   Genes: Limosilactobacillus_ingluviei_MAG_02__testmultiplegenomes.RAST.CDS.669

Subsystem: Transport, extracellular